One subsystem of Tepidimicrobiaceae_MAG_04_testmultiplegenomes (TheMEMOLab/SalmonMicrobialGenomeAtlas_SMGA), a genome-scale metabolic model of an organism or community that the file does not name: 10 reactions and 10 genes.

- 5-Amino-4-imidazolecarboxyamide + 5-Phospho-alpha-D-ribose 1-diphosphate → 5-Amino-1-(5-Phospho-D-ribosyl)imidazole-4-carboxamide + proton + Diphosphate in the cytosol. 1-(5-Phosphoribosyl)-5-amino-4-imidazolecarboxamide:pyrophosphate phosphoribosyltransferase, encoded by Tepidimicrobiaceae_MAG_04__testmultiplegenomes.RAST.CDS.420.
- 10-Formyltetrahydrofolate + 5-Amino-1-(5-Phospho-D-ribosyl)imidazole-4-carboxamide ⇌ 5-Formamido-1-(5-phospho-D-ribosyl)imidazole-4-carboxamide + 5,6,7,8-Tetrahydrofolate in the cytosol. Phosphoribosylaminoimidazolecarboxamide Formyltransferase (EC 2.1.2.3), encoded by Tepidimicrobiaceae_MAG_04__testmultiplegenomes.RAST.CDS.1385.
- Water + IMP ⇌ 5-Formamido-1-(5-phospho-D-ribosyl)imidazole-4-carboxamide in the cytosol. IMP Cyclohydrolase (EC 2.1.2.3, 3.5.4.10), encoded by Tepidimicrobiaceae_MAG_04__testmultiplegenomes.RAST.CDS.1385.
- 5-amino-1-(5-phospho-D-ribosyl)imidazole-4-carboxylate ⇌ 5-phosphoribosyl-5-carboxyaminoimidazole in the cytosol. phosphoribosylaminoimidazole carboxylase (mutase rxn) (EC 5.4.99.18), encoded by Tepidimicrobiaceae_MAG_04__testmultiplegenomes.RAST.CDS.1381.
- L-glutamine + Water + 5-Phospho-alpha-D-ribose 1-diphosphate → L-glutamate + Diphosphate + 5-Phospho-beta-D-ribosylamine in the cytosol. Glutamine Phosphoribosyldiphosphate Amidotransferase (EC 2.4.2.14), encoded by Tepidimicrobiaceae_MAG_04__testmultiplegenomes.RAST.CDS.1382.
- ATP + Glycine + 5-Phospho-beta-D-ribosylamine → ADP + N1-(5-Phospho-D-ribosyl)glycinamide + proton + hydrogenphosphate in the cytosol. phosphoribosylglycinamide synthetase, encoded by Tepidimicrobiaceae_MAG_04__testmultiplegenomes.RAST.CDS.1386 or Tepidimicrobiaceae_MAG_04__testmultiplegenomes.RAST.CDS.228.
- 10-Formyltetrahydrofolate + N1-(5-Phospho-D-ribosyl)glycinamide → N2-Formyl-N1-(5-phospho-D-ribosyl)glycinamide + proton + 5,6,7,8-Tetrahydrofolate in the cytosol. phosphoribosylglycinamide formyltransferase, irreversible, encoded by Tepidimicrobiaceae_MAG_04__testmultiplegenomes.RAST.CDS.1384.
- ATP + N2-Formyl-N1-(5-phospho-D-ribosyl)glycinamide + L-glutamine + Water → ADP + 2-(Formamido)-N1-(5-phospho-D-ribosyl)acetamidine + L-glutamate + proton + hydrogenphosphate in the cytosol. Phosphoribosylformylglycinamidine Synthase (EC 6.3.5.3), encoded by Tepidimicrobiaceae_MAG_04__testmultiplegenomes.RAST.CDS.1380 and Tepidimicrobiaceae_MAG_04__testmultiplegenomes.RAST.CDS.1380.
- ATP + 2-(Formamido)-N1-(5-phospho-D-ribosyl)acetamidine → ADP + 5-amino-1-(5-phospho-D-ribosyl)imidazole + 2 proton + hydrogenphosphate in the cytosol. phosphoribosylaminoimidazole synthase (EC 6.3.3.1), encoded by Tepidimicrobiaceae_MAG_04__testmultiplegenomes.RAST.CDS.1383.
- 5-amino-1-(5-phospho-D-ribosyl)imidazole-4-carboxylate + L-aspartate + ATP → (S)-2-[5-Amino-1-(5-phospho-D-ribosyl)imidazole-4-carboxamido]succinate + ADP + proton + hydrogenphosphate in the cytosol. phosphoribosylaminoimidazolesuccinocarboxamide synthase (EC 6.3.2.6), encoded by Tepidimicrobiaceae_MAG_04__testmultiplegenomes.RAST.CDS.1379.

Subsystem: Purine synthesis